Amino acids and related molecules in Limosilactobacillus reuteri
Subsystem of Lreu (Lactobacillus_reuteri_MM41A_GEM), a genome-scale metabolic model of Limosilactobacillus reuteri. It holds 11 reactions and 10 genes.
The model file names no subsystems; reactions are grouped by the subsystem or pathway that their identifiers have in BiGG, VMH, KEGG or MetaCyc, so a group may be only a fragment of its pathway.

- N Formyl L methionine + H2O => Formate + L-Methionine in the cytosol. formylmethionine deformylase (EC 3.5.1.31), encoded by MBLCLPDI_01359 or MBLCLPDI_00712.
- Hydrogen peroxide + L-Methionine => H2O + L methionine R oxide in the cytosol. L methionine R oxide  H2O2, encoded by G_MBLCLPDI_00204.
- L methionine R oxide + Reduced thioredoxin => H2O + L-Methionine + Oxidized thioredoxin in the cytosol. L methionine R oxide reductase  trdrd, encoded by G_MBLCLPDI_00204.
- Hydrogen peroxide + L-Methionine => H2O + L Methionine S oxide in the cytosol. L methionine S oxide reductase  H2O2, encoded by G_MBLCLPDI_01332.
- L Methionine S oxide + Reduced thioredoxin => H2O + L-Methionine + Oxidized thioredoxin in the cytosol. L methionine S oxide reductase  trdrd (EC 1.8.4.13, 1.8.4.14), encoded by G_MBLCLPDI_01332.
- Acetyl-CoA + H2O + 2,3,4,5-Tetrahydrodipicolinate <=> N Acetyl L 2 amino 6 oxopimelate + CoA in the cytosol. Tetrahydrodipicolinate acetyltransferase (EC 2.3.1.-, 2.3.1.89), encoded by MBLCLPDI_00695.
- N Acetyl L 2 amino 6 oxopimelate + L-Glutamate => N6 Acetyl LL 2 6 diaminopimelate + 2-Oxoglutarate in the cytosol. Acetyl L L diaminopimelate aminotransferase, encoded by G_MBLCLPDI_00699.
- N6 Acetyl LL 2 6 diaminopimelate + H2O <=> LL-2,6-Diaminoheptanedioate + Acetate in the cytosol. N6 acetyl LL 2 6 diaminoheptanedioate amidohydrolase, encoded by G_MBLCLPDI_00696.
- Carbamoyl phosphate + L_Ornithine <=> L-Citrulline + H+ + phosphate in the cytosol. Ornithine carbamoyltransferase (EC 2.1.3.3), encoded by MBLCLPDI_00468.
- L-Cysteine + H2O => Hydrogen sulfide + H+ + Ammonium + pyruvate in the cytosol. Tryptophanase  L cysteine (EC 4.4.1.1, 4.4.1.28, 4.4.1.8), encoded by G_MBLCLPDI_00320.
- 2-keto-4-methylthiobutyrate + L-Aspartate => L-Methionine + Oxaloacetate in the cytosol. 2 keto 4 methylthiobutyrate transamination, encoded by G_MBLCLPDI_00378.

Genes: MBLCLPDI_01359, MBLCLPDI_00712, MBLCLPDI_00695, MBLCLPDI_00468, G_MBLCLPDI_00696, G_MBLCLPDI_00699, G_MBLCLPDI_00204, G_MBLCLPDI_01332, G_MBLCLPDI_00320, G_MBLCLPDI_00378